Glycolate metabolism in an organism or community that the file does not name
Subsystem of Pflur_iSB1139 (auz107/DS_Lab), a genome-scale metabolic model of an organism or community that the file does not name. It holds 4 reactions and 4 genes.

1. 2-hydroxy-3-oxopropionate reductase, EC 1.1.1.60
   glycerate + NAD+ ⇌ NADH + tartronate semialdehyde  (cytoplasm)
   Genes: 1_PFLU1801

2. hydroxypyruvate isomerase, EC 5.3.1.22
   hydroxypyruvate ⇌ tartronate semialdehyde  (cytoplasm)
   Genes: 1_PFLU1802

3. Glycolate oxidase subunit, EC 1.1.3.15
   glycolate + O2 → glyoxylate + H2O2  (cytoplasm)
   Genes: 1_PFLU3195

4. glyoxylate carboligase, EC 4.1.1.47
   2 glyoxylate → CO2 + tartronate semialdehyde  (cytoplasm)
   Genes: 1_PFLU1803

Genes: 1_PFLU1803, 1_PFLU1801, 1_PFLU3195, 1_PFLU1802